One subsystem of 1177574.116 (emmamglass/ProbioticsAndWomensHealth), a genome-scale metabolic model of Prevotella jejuni: 12 reactions and 23 genes.
The model file names no subsystems; reactions are grouped by the subsystem or pathway that their identifiers have in BiGG, VMH, KEGG or MetaCyc, so a group may be only a fragment of its pathway.
The model names genes by KEGG entries, such as pje:CRM71_15265. These are probably homologs, not this organism's own genes.

1. UDP-N-acetylmuramate:NADP+ oxidoreductase, EC 1.1.1.158, 1.3.1.98
   UDP-MurNAc + NADP ⇌ UDP-N-acetylglucosamine enolpyruvate + NADPH + H+  (cytosol)
   Genes: pje:CRM71_15265

2. UDP-N-acetylmuramate:NADP+ oxidoreductase, EC 1.1.1.158, 1.3.1.98
   NAD + UDP-MurNAc ⇌ NADH + H+ + UDP-N-acetylglucosamine enolpyruvate  (cytosol)
   Genes: pje:CRM71_15265

3. chitobiose N-acetylglucosaminohydrolase, EC 3.2.1.52
   Chitobiose + H2O ⇌ 2 N-Acetyl-beta-D-glucosamine  (cytosol)
   Genes: pje:CRM71_15515 or aswu:HUW51_05890 or alq:C7Y71_007030 or pth:PTH_2281 or gdj:Gdia_1396 or pje:CRM71_02445 or stv:V470_10735 or srq:SR187_6835 or pje:CRM71_12515

4. N-acetyl-D-glucosamine 2-epimerase, EC 5.1.3.8
   N-Acetyl-beta-D-glucosamine ⇌ N-Acetyl-D-mannosamine  (cytosol)
   Genes: pje:CRM71_04670

5. N-Acetylneuraminate pyruvate-lyase (N-acetyl-D-mannosamine-forming), EC 4.1.3.3
   5-acetamido-3,5-dideoxy-D-glycero-beta-D-galacto-non-2-ulopyranosonate ⇌ Pyruvate + N-Acetyl-D-mannosamine  (cytosol)
   Genes: pje:CRM71_09435

6. Udp-4-Deoxy-4-Formamido-L-Arabinose:Undecaprenyl-Phosphate 4-Deoxy-4-Formamido-L-Arabinosyltransferase, EC 2.4.2.-, 2.7.8.30
   Undecaprenylphosphate + UDP-L-Ara4FN + H+ ⇌ Undecaprenyl phosphate alpha-L-Ara4FN + UDP  (cytosol)
   Genes: dao:Desac_2864 or pmai:CF386_10915 or pae:PA3553

7. rxn04703, EC 1.1.1.-
   UDP-N-acetyl-D-galactosamine + H2O + 2 NAD ⇌ UDP-N-acetyl-D-galactosaminuronic acid + 2 NADH + 3 H+  (cytosol)
   Genes: pje:CRM71_04830

8. UDP-N-acetyl-D-glucosamine 2-epimerase, EC 5.1.3.14
   UDP-N-acetylglucosamine ⇌ UDP-N-acetyl-D-mannosamine  (cytosol)
   Genes: pje:CRM71_02840

9. Udp-N-Acetylglucosamine Hydro-Lyase (Inverting; Udp-2-Acetamido-2,6-Dideoxy-Beta-L-Arabino-Hexos-4-Ulose-Forming), EC 4.2.1.115
   UDP-N-acetylglucosamine → UDP-2-acetamido-2,6-dideoxy-beta-L-arabino-4-hexulose + H2O  (cytosol)
   Genes: dal:Dalk_0626 or bmur:ABE28_012595

10. Phosphoenolpyruvate:Udp-N-Acetyl-D-Glucosamine 1-Carboxyvinyl-Transferase, EC 2.5.1.7
   UDP-N-acetylglucosamine + Phosphoenolpyruvate → UDP-N-acetylglucosamine enolpyruvate + Phosphate  (cytosol)
   Genes: pje:CRM71_01220

11. Atp:D-Glucosamine 6-Phosphotransferase, EC 2.7.1.1, 2.7.1.8
   GLUM + ATP ⇌ ADP + H+ + D-Glucosamine phosphate  (cytosol)
   Genes: pje:CRM71_03515

12. D-Glucosamine-6-Phosphate Aminohydrolase (Ketol Isomerizing), EC 3.5.99.6
   H2O + D-Glucosamine phosphate ⇌ NH3 + 6-O-phosphonato-beta-D-fructofuranose  (cytosol)
   Genes: pje:CRM71_09465 or pje:CRM71_09470

Genes: pje:CRM71_15265, pje:CRM71_15515, aswu:HUW51_05890, alq:C7Y71_007030, pth:PTH_2281, gdj:Gdia_1396, pje:CRM71_02445, stv:V470_10735, srq:SR187_6835, pje:CRM71_12515, pje:CRM71_09465, pje:CRM71_09470, dao:Desac_2864, pmai:CF386_10915, pae:PA3553, pje:CRM71_04830, pje:CRM71_02840, pje:CRM71_04670, pje:CRM71_09435, dal:Dalk_0626, bmur:ABE28_012595, pje:CRM71_01220, pje:CRM71_03515

Subsystem: Amino sugar and nucleotide sugar metabolism